EMBL GEMs Schlesneria paludicola DSM 18645: Lipopolysaccharide Biosynthesis / Recycling
Organism: Schlesneria paludicola DSM 18645
54 reactions and 22 genes.
The model file names no subsystems; reactions are grouped by the subsystem or pathway that their identifiers have in BiGG, VMH, KEGG or MetaCyc, so a group may be only a fragment of its pathway.

- D-Arabinose 5-phosphate + H2O + Phosphoenolpyruvate => 3-Deoxy-D-manno-octulosonate 8-phosphate + Phosphate in the cytosol. 3-deoxy -D-manno-octulosonic -acid 8-phosphate synthase (EC 2.5.1.55), encoded by WP_010586089.1.
- H2O + 3-Deoxy-D-manno-octulosonate 8-phosphate => 3-Deoxy-D-manno-2-octulosonate + Phosphate in the cytosol. 3-deoxy-manno-octulosonate-8-phosphatase (EC 3.1.3.45), no gene assigned.
- CTP + 3-Deoxy-D-manno-2-octulosonate => CMP-3-deoxy-D-manno-octulosonate + Diphosphate in the cytosol. 3-deoxy-manno-octulosonate cytidylyltransferase (EC 2.7.7.38), encoded by WP_010588184.1.
- CMP-3-deoxy-D-manno-octulosonate + 2,3,2'3'-Tetrakis(beta-hydroxymyristoyl)-D-glucosaminyl-1,6-beta-D-glucosamine 1,4'-bisphosphate => CMP + H+ + KDO-lipid IV(A) in the cytosol. 3-deoxy-D-manno-octulosonic acid transferase (EC 2.4.99.12), encoded by WP_010582238.1.
- CMP-3-deoxy-D-manno-octulosonate + KDO-lipid IV(A) => CMP + H+ + KDO(2)-lipid IV(A) in the cytosol. 3-deoxy-D-manno-octulosonic acid transferase (EC 2.4.99.13), encoded by WP_010582238.1.
- Dodecanoyl-ACP (n-C12:0ACP) + KDO(2)-lipid IV(A) => Acyl carrier protein + KDO(2)-lipid IV(A) with laurate in the cytosol. Endotoxin Synthesis (lauroyl transferase) (EC 2.3.1.241), encoded by WP_010587515.1.
- (R)-3-Hydroxytetradecanoyl-[acyl-carrier protein] + UDP-N-acetyl-D-glucosamine <=> Acyl carrier protein + UDP-3-O-(3-hydroxytetradecanoyl)-N-acetylglucosamine in the cytosol. UDP-N-acetylglucosamine acyltransferase (EC 2.3.1.129), encoded by WP_010588459.1 or (WP_010587392.1 and WP_010588459.1).
- (R)-3-Hydroxytetradecanoyl-[acyl-carrier protein] + UDP-2-N-acetylglucose-2,3-diamine <=> Acyl carrier protein + H+ + UDP-3-N-(3-hydroxytetradecanoyl)-2-N-acetylglucosediamine in the cytosol. UDP-2-N-acetylglucose-2,3-diamine acyltransferase, encoded by WP_010588459.1.
- H2O + UDP-3-N-(3-hydroxytetradecanoyl)-2-N-acetylglucosediamine => Acetate + UDP-3-N-(3-hydroxytetradecanoyl)-glucose-2,3-diamine in the cytosol. UDP-3-N-2-N-acetylglucosediamine deacetylase, no gene assigned.
- (R)-3-Hydroxytetradecanoyl-[acyl-carrier protein] + UDP-3-N-(3-hydroxytetradecanoyl)-glucose-2,3-diamine => Acyl carrier protein + H+ + UDP-2,3-bis(3-hydroxytetradecanoyl)glucosediamine in the cytosol. UDP-3-N-(3-hydroxymyristoyl)glucosediamine 2-N-acyltransferase, encoded by WP_010587234.1.
- 2,3-Bis(3-hydroxytetradecanoyl)-beta-D-glucosediamine 1-phosphate + UDP-2,3-bis(3-hydroxytetradecanoyl)glucosediamine => H+ + UDP + Lipid A Disaccharide (glucosediaminyl) in the cytosol. Lipid A disaccaride synthase (glucosediaminyl), encoded by WP_010583775.1.
- ATP + Lipid A Disaccharide (glucosediaminyl) => ADP + H+ + 2,3,2'3'-Tetrakis(beta-hydroxymyristoyl)-D-glucosaminyl-1,6-beta-D-glucosediaminyl 1,4'-bisphosphate in the cytosol. Tetraacyldisaccharide 4'kinase (glucosediaminyl), encoded by WP_083842880.1.
- CMP-3-deoxy-D-manno-octulosonate + 2,3,2'3'-Tetrakis(beta-hydroxymyristoyl)-D-glucosaminyl-1,6-beta-D-glucosediaminyl 1,4'-bisphosphate => CMP + H+ + KDO-lipid IV(A) (glucosediaminyl) in the cytosol. 3-deoxy-D-manno-octulosonic acid transferase (glucosediaminyl), encoded by WP_010582238.1.
- CMP-3-deoxy-D-manno-octulosonate + KDO-lipid IV(A) (glucosediaminyl) => CMP + H+ + KDO(2)-lipid IV(A) (glucosediaminyl) in the cytosol. 3-deoxy-D-manno-octulosonic acid transferase (glucosediaminyl), encoded by WP_010582238.1.
- Dodecanoyl-ACP (n-C12:0ACP) + KDO(2)-lipid IV(A) (glucosediaminyl) => Acyl carrier protein + KDO(2)-lipid IV(A) with laurate (glucosediaminyl) in the cytosol. Endotoxin Synthesis (lauroyl transferase) (glucosediaminyl), encoded by WP_010587515.1.
- Myristoyl-ACP (n-C14:0ACP) + KDO(2)-lipid IV(A) with laurate (glucosediaminyl) => Acyl carrier protein + KDO(2)-lipid (A) (glucosediaminyl) in the cytosol. Endotoxin Synthesis (myristoyl transferase) (glucosediaminyl), no gene assigned.
- ADP-L-glycero-D-manno-heptose + KDO(2)-lipid (A) (glucosediaminyl) => ADP + H+ + Heptosyl-kdo2-lipidA (glucosediaminyl) in the cytosol. Heptosyltransferase I (LPS core synthesis) (glucosediaminyl), encoded by WP_010588175.1.
- ADP-L-glycero-D-manno-heptose + Heptosyl-kdo2-lipidA (glucosediaminyl) => ADP + H+ + Heptosyl-heptosyl-kdo2-lipidA (glucosediaminyl) in the cytosol. Heptosyltransferase II (LPS core synthesis) (glucosediaminyl), encoded by WP_029246614.1.
- UDPglucose + Heptosyl-heptosyl-kdo2-lipidA (glucosediaminyl) => H+ + UDP + Glucosyl-heptosyl-heptosyl-kdo2-lipidA (glucosediamine) in the cytosol. Glucosyltransferase (LPS core synthesis) (glucosediamine) (glucosyl-(1->4Hep1)-heptosyl-(1->3)-heptosyl-(1->5)-kdo2-lipidA), no gene assigned.
- ADP-L-glycero-D-manno-heptose + Glucosyl-heptosyl-heptosyl-kdo2-lipidA (glucosediamine) => ADP + H+ + Heptosyl-glucosyl-heptosyl-heptosyl-kdo2-lipidA (glucosediamine) in the cytosol. Heptosyltransferase (LPS core synthesis) (glucosediamine) (heptosyl-(1->3Hep2)-glucosyl-(1->4Hep1)-heptosyl-(1->3)-heptosyl-(1->5)-kdo2-lipidA), no gene assigned.
- ATP [cytosol] + H2O [cytosol] + Heptosyl-glucosyl-heptosyl-heptosyl-kdo2-lipidA (glucosediamine) [cytosol] => ADP [cytosol] + H+ [cytosol] + Phosphate [cytosol] + Heptosyl-glucosyl-heptosyl-heptosyl-kdo2-lipidA (glucosediamine) [periplasm]. Geobacter metallireucens modelified lipid A transport via ABC system (periplasm), encoded by WP_010582548.1.
- Undecaprenyl phosphate-4-amino-4-deoxy-L-arabinose + Heptosyl-glucosyl-heptosyl-heptosyl-kdo2-lipidA (glucosediamine) => Undecaprenyl phosphate + 4-Amino-4-deoxy-L-arabinose modified core oligosaccharide lipid A (G. metallireducens, variant 2) in the periplasm. 4-amino-4-deoxy-L-arabinotransferase (LPS lipid A modification, periplasmic face of membrane)), encoded by WP_083842806.1.
- ATP [cytosol] + H2O [cytosol] + 4-Amino-4-deoxy-L-arabinose modified core oligosaccharide lipid A (G. metallireducens, variant 2) [periplasm] => ADP [cytosol] + H+ [cytosol] + Phosphate [cytosol] + 4-Amino-4-deoxy-L-arabinose modified core oligosaccharide lipid A (G. metallireducens, variant 2) [extracellular space]. G. metallireducens core lipid A transport via ABC system (periplasm to extracellular), no gene assigned.
- Undecaprenyl phosphate [periplasm] => Undecaprenyl phosphate [cytosol]. Undecaprenyl phosphate transport (cytoplasm to periplasm), no gene assigned.
- H2O + UDP-2,3-bis(3-hydroxytetradecanoyl)glucosediamine => 2 H+ + UMP + 2,3-Bis(3-hydroxytetradecanoyl)-beta-D-glucosediamine 1-phosphate in the cytosol. UDP-N-2,N-3-di-(3-hydroxyacyl)glucosediamine pyrophosphatase, no gene assigned.
- H2O + UDP-3-O-(3-hydroxytetradecanoyl)-N-acetylglucosamine => Acetate + UDP-3-O-(3-hydroxytetradecanoyl)-D-glucosamine in the cytosol. UDP-3-O-acetylglucosamine deacetylase (EC 3.5.1.108), encoded by WP_010588460.1.
- (R)-3-Hydroxytetradecanoyl-[acyl-carrier protein] + UDP-3-O-(3-hydroxytetradecanoyl)-D-glucosamine => Acyl carrier protein + H+ + UDP-2,3-bis(3-hydroxytetradecanoyl)glucosamine in the cytosol. UDP-3-O-(3-hydroxymyristoyl)glucosamine acyltransferase (EC 2.3.1.191), encoded by WP_010587234.1.
- 2,3-Bis(3-hydroxytetradecanoyl)-beta-D-glucosaminyl 1-phosphate + UDP-2,3-bis(3-hydroxytetradecanoyl)glucosamine => H+ + Lipid A Disaccharide + UDP in the cytosol. Lipid A disaccaride synthase (EC 2.4.1.182), encoded by WP_010583775.1.
- ATP + Lipid A Disaccharide => ADP + H+ + 2,3,2'3'-Tetrakis(beta-hydroxymyristoyl)-D-glucosaminyl-1,6-beta-D-glucosamine 1,4'-bisphosphate in the cytosol. Tetraacyldisaccharide 4'kinase (EC 2.7.1.130), encoded by WP_083842880.1.
- H2O + UDP-2,3-bis(3-hydroxytetradecanoyl)glucosamine => 2 H+ + 2,3-Bis(3-hydroxytetradecanoyl)-beta-D-glucosaminyl 1-phosphate + UMP in the cytosol. UDP-sugar hydrolase (EC 3.6.1.54), no gene assigned.
- KDO(2)-lipid IV(A) with laurate + Myristoyl-ACP (n-C14:0ACP) => Acyl carrier protein + KDO(2)-lipid (A) in the cytosol. Endotoxin Synthesis (myristoyl transferase) (EC 2.3.1.243), no gene assigned.
- ADP-L-glycero-D-manno-heptose + KDO(2)-lipid (A) => ADP + H+ + Heptosyl-kdo2-lipidA in the cytosol. Heptosyltransferase I (LPS core synthesis) (EC 2.4), encoded by WP_010588175.1.
- ADP-L-glycero-D-manno-heptose + Heptosyl-kdo2-lipidA => ADP + H+ + Heptosyl-heptosyl-kdo2-lipidA in the cytosol. Heptosyltransferase II (LPS core synthesis) (EC 2), encoded by WP_029246614.1.
- Heptosyl-heptosyl-kdo2-lipidA + UDPglucose => H+ + UDP + Glucosyl-heptosyl-heptosyl-kdo2-lipidA in the cytosol. Glucosyltransferase (LPS core synthesis) (glucosyl-(1->4Hep1)-heptosyl-(1->3)-heptosyl-(1->5)-kdo2-lipidA), no gene assigned.
- ADP-L-glycero-D-manno-heptose + Glucosyl-heptosyl-heptosyl-kdo2-lipidA => ADP + H+ + Heptosyl-glucosyl-heptosyl-heptosyl-kdo2-lipidA in the cytosol. Heptosyltransferase (LPS core synthesis) (heptosyl-(1->3Hep2)-glucosyl-(1->4Hep1)-heptosyl-(1->3)-heptosyl-(1->5)-kdo2-lipidA), no gene assigned.
- ATP [cytosol] + H2O [cytosol] + Heptosyl-glucosyl-heptosyl-heptosyl-kdo2-lipidA [cytosol] => ADP [cytosol] + H+ [cytosol] + Phosphate [cytosol] + Heptosyl-glucosyl-heptosyl-heptosyl-kdo2-lipidA [periplasm]. Geobacter metallireucens modelified lipid A transport via ABC system (periplasm), encoded by WP_010582548.1.
- Undecaprenyl phosphate-4-amino-4-deoxy-L-arabinose + Heptosyl-glucosyl-heptosyl-heptosyl-kdo2-lipidA => Undecaprenyl phosphate + 4-Amino-4-deoxy-L-arabinose modified core oligosaccharide lipid A (G. metallireducens, variant 1) in the periplasm. 4-amino-4-deoxy-L-arabinotransferase (LPS lipid A modification, periplasmic face of membrane)), encoded by WP_083842806.1.
- ATP [cytosol] + H2O [cytosol] + 4-Amino-4-deoxy-L-arabinose modified core oligosaccharide lipid A (G. metallireducens, variant 1) [periplasm] => ADP [cytosol] + H+ [cytosol] + Phosphate [cytosol] + 4-Amino-4-deoxy-L-arabinose modified core oligosaccharide lipid A (G. metallireducens, variant 1) [extracellular space]. G. metallireducens core lipid A transport via ABC system (periplasm to extracellular), no gene assigned.
- ATP [cytosol] + H2O [cytosol] + KDO(2)-lipid (A) [cytosol] => ADP [cytosol] + H+ [cytosol] + Phosphate [cytosol] + KDO(2)-lipid (A) [periplasm]. Lipid A transport via ABC system (periplasm), encoded by WP_010582548.1 or WP_083843001.1.
- KDO(2)-lipid (A) [periplasm] => KDO(2)-lipid (A) [extracellular space]. Lipid A transport via vector (periplasm to extracellular), no gene assigned.
- Cis-hexadec-9-enoyl-[acyl-carrier protein] (n-C16:1) + KDO(2)-lipid IV(A) => Acyl carrier protein + KDO(2)-lipid IV(A) with palmitoleoyl in the cytosol. Endotoxin Synthesis (palmitoleoyl ACP), encoded by WP_010587515.1.
- KDO(2)-lipid IV(A) with palmitoleoyl + Myristoyl-ACP (n-C14:0ACP) => Acyl carrier protein + Cold adapted KDO(2)-lipid (A) in the cytosol. Endotoxin Synthesis (myristoyl transferase), no gene assigned.
- ATP [cytosol] + H2O [cytosol] + Cold adapted KDO(2)-lipid (A) [cytosol] => ADP [cytosol] + H+ [cytosol] + Phosphate [cytosol] + Cold adapted KDO(2)-lipid (A) [periplasm]. Lipid (cold) A transport via ABC system (periplasm), encoded by WP_083843001.1.
- Cold adapted KDO(2)-lipid (A) [periplasm] => Cold adapted KDO(2)-lipid (A) [extracellular space]. Cold lipid A transport via vector (periplasm to extracellular), no gene assigned.
- Sedoheptulose 7-phosphate => D-Glycero-D-manno-heptose 7-phosphate in the cytosol. Sedoheptulose 7-phosphate isomerase (EC 5.3.1.28), encoded by WP_010583212.1.
- ATP + D-Glycero-D-manno-heptose 7-phosphate => ADP + D-Glycero-D-manno-heptose 1,7-bisphosphate + H+ in the cytosol. D-glycero-D-manno-heptose 7-phosphate kinase, encoded by WP_010583213.1.
- D-Glycero-D-manno-heptose 1,7-bisphosphate + H2O => D-Glycero-D-manno-heptose 1-phosphate + Phosphate in the cytosol. D-glycero-D-manno-heptose 1,7-bisphosphate phosphatase, encoded by WP_010582740.1.
- ATP + D-Glycero-D-manno-heptose 1-phosphate + H+ => ADP-D-glycero-D-manno-heptose + Diphosphate in the cytosol. D-glycero-D-manno-hepose 1-phosphate adenyltransferase (EC 2.7.7.70), encoded by WP_010583213.1.
- ADP-D-glycero-D-manno-heptose => ADP-L-glycero-D-manno-heptose in the cytosol. ADP-D-glycero-D-manno-heptose epimerase (EC 5.1.3.20), encoded by WP_010583214.1.
- NAD+ + UDP-N-acetyl-D-glucosamine <=> H+ + NADH + UDP-2-acetamido-2-deoxy-alpha-D-ribo-hexopyranos-3-ulose in the cytosol. UDP-N-acetylglucosamine 3-dehydrogenase, NAD-dependent, encoded by WP_010588458.1.
- L-Glutamate + UDP-2-acetamido-2-deoxy-alpha-D-ribo-hexopyranos-3-ulose <=> 2-Oxoglutarate + UDP-2-N-acetylglucose-2,3-diamine in the cytosol. UDP-2-acetamido-2-deoxy-alpha-D-ribo-hexopyranos-3-ulose 3-aminotransferase, encoded by WP_010584262.1.
- L-Glutamate + UDP-4-keto-pyranose <=> 2-Oxoglutarate + Uridine 5''-diphospho-{beta}-4-deoxy-4-amino-L-arabinose in the cytosol. UDP-4''-ketopentose:UDP-4-amino-4-deoxy-L-arabinose aminotransferase (EC 2.6.1.87), encoded by WP_010582682.1.
- NAD+ + UDP-D-glucuronate => CO2 + NADH + UDP-4-keto-pyranose in the cytosol. UDP-glucuronate C-4'' decarboxylase (EC 1.1.1.305), no gene assigned.
- Undecaprenyl phosphate-4-amino-4-deoxy-L-arabinose [cytosol] => Undecaprenyl phosphate-4-amino-4-deoxy-L-arabinose [periplasm]. Transport (cytoplasm to periplasm), no gene assigned.

Genes: WP_010583214.1, WP_010587515.1, WP_010582548.1, WP_010583213.1, WP_010582740.1, WP_010588175.1, WP_029246614.1, WP_010588184.1, WP_010586089.1, WP_083842806.1, WP_083843001.1, WP_010583775.1, WP_010582238.1, WP_010583212.1, WP_083842880.1, WP_010587234.1, WP_010588458.1, WP_010584262.1, WP_010588459.1, WP_010587392.1, WP_010582682.1, WP_010588460.1